One subsystem of iCre1355_auto (pramotec/GSMN_chlamy), a genome-scale metabolic model of Chlamydomonas reinhardtii: 3 reactions and 3 genes.

reaction | equation | compartment | EC | gene rule | PMID
allophanate hydrolase, mitochondria | Allophanate + H2O + 3 H+ => 2 CO2 + 2 Ammonium | mitochondria | 3.5.1.54 | Cre08.g360100.t1.2 | -
urea carboxylase | ATP + Urea + Bicarbonate => ADP + Phosphate + Allophanate + 2 H+ | cytosol | 6.3.4.6 | Cre08.g360050.t1.1 or Cre08.g360050.t2.1 | -
allophanate hydrolase | Allophanate + H2O + 3 H+ => 2 CO2 + 2 Ammonium | cytosol | - | Cre08.g360100.t1.2 | -

Genes: Cre08.g360100.t1.2, Cre08.g360050.t1.1, Cre08.g360050.t2.1

Subsystem: Urea degradation